One subsystem of Path2Models BMID000000141036, a genome-scale metabolic model of Nocardia cyriacigeorgica (strain GUH-2): 4 reactions and 2 genes.
The model assigns no subsystems; reactions are grouped by the KEGG pathway of their KEGG reaction, so a group may be only a fragment of its pathway. Arrows are two-way because the pipeline did not curate directions.

reaction | equation | compartment | EC | gene rule | PMID
protein N6-(octanoyl)lysine:sulfur sulfurtransferase | 2 5'-deoxyadenosine + 2 L-methionine zwitterion + a [lipoyl-carrier protein] N6-lipoyl-L-lysine <-> 2 S-adenosyl-L-methionine + Protein N6-(octanoyl)lysine + 2 a sulfur acceptor | intracellular | 2.8.1.8 | NOCYR_1801 | -
octanoyl-[acp]:protein N6-octanoyltransferase | apoprotein + octanoyl-[acyl-carrier protein] <-> Protein N6-(octanoyl)lysine + holo-[acyl-carrier protein] | intracellular | 2.3.1.181 | NOCYR_1802 | -
lipoyl-[acp]:protein N6-lipoyltransferase | holo-[acyl-carrier protein] + a [lipoyl-carrier protein] N6-lipoyl-L-lysine <-> Lipoyl-[acp] + apoprotein | intracellular | 2.3.1.181 | NOCYR_1802 | -
octanoyl-[acp]:sulfur sulfurtransferase | 2 5'-deoxyadenosine + 2 L-methionine zwitterion + Lipoyl-[acp] <-> 2 S-adenosyl-L-methionine + 2 a sulfur acceptor + octanoyl-[acyl-carrier protein] | intracellular | 2.8.1.8 | NOCYR_1801 | -

Subsystem: Lipoic acid metabolism